Carnitine shuttle in an organism or community that the file does not name
Subsystem of Skeletal Muscle ['T1(81405)'] (ACabbia/tissueModels-distance), a genome-scale metabolic model of an organism or community that the file does not name. It holds 80 reactions and 6 genes.
The model file names no subsystems; reactions are grouped by the subsystem or pathway that their identifiers have in BiGG, VMH, KEGG or MetaCyc, so a group may be only a fragment of its pathway.

- (R)-carnitine + propionyl-CoA(4-) <-> coenzyme A(4-) + O-propanoylcarnitine in the peroxisome. carnitine O-aceyltransferase, peroxisomal, encoded by HGNC:2342.
- O-propanoylcarnitine [peroxisome] -> O-propanoylcarnitine [cytoplasm]. transport into the cytosol from peroxisome (carnitine), no gene assigned.
- O-propanoylcarnitine [cytoplasm] -> O-propanoylcarnitine [mitochondrion]. transport into the mitochondria from cytosol (carnitine), encoded by HGNC:1421.
- coenzyme A(4-) + O-propanoylcarnitine <-> (R)-carnitine + propionyl-CoA(4-) in the mitochondrion. carnitine O-aceyltransferase, mitochondrial, encoded by HGNC:2342.
- coenzyme A(4-) + 2,6 dimethylheptanoyl carnitine <-> (R)-carnitine + 2,6-dimethylheptanoyl-CoA(4-) in the mitochondrion. 2,6 dimethylheptanoly CoA carnitine transferase, no gene assigned.
- arachidyl carnitine [cytoplasm] + (R)-carnitine [mitochondrion] -> arachidyl carnitine [mitochondrion] + (R)-carnitine [cytoplasm]. carnitine/acylcarnitine translocase, encoded by HGNC:1421.
- arachidyl carnitine + coenzyme A(4-) -> icosanoyl-CoA + (R)-carnitine in the mitochondrion. carnitine acyltransferase II, encoded by HGNC:2330.
- (R)-carnitine [mitochondrion] + O-palmitoyl-L-carnitine [cytoplasm] -> (R)-carnitine [cytoplasm] + O-palmitoyl-L-carnitine [mitochondrion]. carnitine/acylcarnitine translocase, encoded by HGNC:1421.
- (7Z,10Z,13Z,16Z)-docosatetraenoyl-CoA(4-) + (R)-carnitine -> Adrenyl carnitine + coenzyme A(4-) in the cytoplasm. carnitine O-palmitoyltransferase, encoded by HGNC:18540 or HGNC:2328 or HGNC:2329.
- Adrenyl carnitine [cytoplasm] -> Adrenyl carnitine [mitochondrion]. transport into the mitochondria (carnitine), encoded by HGNC:1421.
- Adrenyl carnitine + coenzyme A(4-) -> (7Z,10Z,13Z,16Z)-docosatetraenoyl-CoA(4-) + (R)-carnitine in the mitochondrion. carnitine transferase, encoded by HGNC:2330.
- (R)-carnitine [mitochondrion] + stearoylcarnitine [cytoplasm] -> (R)-carnitine [cytoplasm] + stearoylcarnitine [mitochondrion]. carnitine/acylcarnitine translocase, encoded by HGNC:1421.
- icosanoyl-CoA + (R)-carnitine -> arachidyl carnitine + coenzyme A(4-) in the cytoplasm. carnitine acyltransferase I, encoded by HGNC:18540 or HGNC:2328 or HGNC:2329.
- acetyl-CoA(4-) + (R)-carnitine <-> O-acetyl-L-carnitine + coenzyme A(4-) in the cytoplasm. carnitine O-acetyltransferase (EC 2.3.1.7), encoded by HGNC:2342.
- (R)-carnitine + 4,8 dimethylnonanoyl-CoA <-> coenzyme A(4-) + O-(4,8-dimethylnonanoyl)carnitine in the cytoplasm. DMNONCOACRNCPT1, no gene assigned.
- O-(4,8-dimethylnonanoyl)carnitine [cytoplasm] <-> O-(4,8-dimethylnonanoyl)carnitine [mitochondrion]. 4,8 dimethylnonanoyl carnitine transport (mitochondria), no gene assigned.
- (R)-carnitine + palmitoyl-CoA(4-) -> coenzyme A(4-) + O-palmitoyl-L-carnitine in the cytoplasm. carnitine acyltransferase I (EC 2.3.1.21), encoded by HGNC:18540 or HGNC:2328 or HGNC:2329.
- (R)-carnitine + (E)-hexadec-2-enoyl-CoA(4-) -> coenzyme A(4-) + O-palmitoleoylcarnitine in the cytoplasm. production of palmitoleoylcarnitine, encoded by HGNC:18540 or HGNC:2328 or HGNC:2329.
- O-palmitoleoylcarnitine [cytoplasm] -> O-palmitoleoylcarnitine [mitochondrion]. C161 transport into the mitochondria, encoded by HGNC:1421.
- coenzyme A(4-) + O-palmitoleoylcarnitine -> (R)-carnitine + (E)-hexadec-2-enoyl-CoA(4-) in the mitochondrion. transport of Hexadecenoyl-CoA into mitochondrial matrix, encoded by HGNC:2330.
- (R)-carnitine [mitochondrion] + O-tetradecanoyl-L-carnitine [cytoplasm] -> (R)-carnitine [cytoplasm] + O-tetradecanoyl-L-carnitine [mitochondrion]. carnitine/acylcarnitine translocase, encoded by HGNC:1421.
- (R)-carnitine + (E)-hexadec-2-enoyl-CoA(4-) -> coenzyme A(4-) + trans-Hexadec-2-enoyl carnitine in the cytoplasm. carnitine O-palmitoyltransferase, encoded by HGNC:18540 or HGNC:2328 or HGNC:2329.
- trans-Hexadec-2-enoyl carnitine [cytoplasm] -> trans-Hexadec-2-enoyl carnitine [mitochondrion]. C161 transport into the mitochondria, encoded by HGNC:1421.
- coenzyme A(4-) + trans-Hexadec-2-enoyl carnitine -> (R)-carnitine + (E)-hexadec-2-enoyl-CoA(4-) in the mitochondrion. C161 transport into the mitochondria, encoded by HGNC:2330.
- (R)-carnitine + stearoyl-CoA(4-) -> coenzyme A(4-) + stearoylcarnitine in the cytoplasm. carnitine acyltransferase I, encoded by HGNC:18540 or HGNC:2328 or HGNC:2329.
- (R)-carnitine + oleoyl-CoA(4-) -> coenzyme A(4-) + (9E)-octadec-9-enoylcarnitine in the cytoplasm. transport of Octadecenoyl-CoA into mitochondrial matrix, encoded by HGNC:18540 or HGNC:2329 or HGNC:2328 or HGNC:2329 or HGNC:2329 or HGNC:2329.
- (9E)-octadec-9-enoylcarnitine [cytoplasm] -> (9E)-octadec-9-enoylcarnitine [mitochondrion]. transport into the mitochondria (carnitine), encoded by HGNC:1421.
- coenzyme A(4-) + (9E)-octadec-9-enoylcarnitine -> (R)-carnitine + oleoyl-CoA(4-) in the mitochondrion. transport of Octadecenoyl-CoA into mitochondrial matrix, encoded by HGNC:2330.
- coenzyme A(4-) + (9E)-octadec-9-enoylcarnitine -> (R)-carnitine + trans-2-octadecenoyl-CoA in the mitochondrion. carnitine transferase, encoded by HGNC:2330.
- arachidonoyl-CoA(4-) + (R)-carnitine -> C20:4 carnitine + coenzyme A(4-) in the cytoplasm. carnitine C20:4 transferase, encoded by HGNC:18540 or HGNC:2328 or HGNC:2329.
- C20:4 carnitine [cytoplasm] -> C20:4 carnitine [mitochondrion]. arachidonic acid transport into the mitochondria, encoded by HGNC:1421.
- C20:4 carnitine + coenzyme A(4-) -> arachidonoyl-CoA(4-) + (R)-carnitine in the mitochondrion. arachidonic acid transport into the mitochondria, encoded by HGNC:2330.
- docosahexaenoyl-CoA(4-) + (R)-carnitine -> cervonyl carnitine + coenzyme A(4-) in the cytoplasm. carnitine C22:6 transferase, encoded by HGNC:18540 or HGNC:2328 or HGNC:2329.
- cervonyl carnitine [cytoplasm] -> cervonyl carnitine [mitochondrion]. C226 transport into the mitochondria, no gene assigned.
- cervonyl carnitine + coenzyme A(4-) -> docosahexaenoyl-CoA(4-) + (R)-carnitine in the mitochondrion. C226 transport into the mitochondria, encoded by HGNC:2330.
- (R)-carnitine + docosa-4,7,10,13,16-pentaenoyl coenzyme A -> coenzyme A(4-) + docosa-4,7,10,13,16-pentaenoyl carnitine in the cytoplasm. carnitine O-palmitoyltransferase, encoded by HGNC:18540 or HGNC:2328 or HGNC:2329.
- docosa-4,7,10,13,16-pentaenoyl carnitine [cytoplasm] -> docosa-4,7,10,13,16-pentaenoyl carnitine [mitochondrion]. transport into the mitochondria (carnitine), encoded by HGNC:1421.
- coenzyme A(4-) + docosa-4,7,10,13,16-pentaenoyl carnitine -> (R)-carnitine + docosa-4,7,10,13,16-pentaenoyl coenzyme A in the mitochondrion. carnitine transferase, encoded by HGNC:2330.
- (R)-carnitine + all-cis-icosa-8,11,14-trienoyl-CoA -> coenzyme A(4-) + dihomo-gamma-linolenyl carnitine in the cytoplasm. carnitine O-palmitoyltransferase, encoded by HGNC:18540 or HGNC:2328 or HGNC:2329.
- dihomo-gamma-linolenyl carnitine [cytoplasm] -> dihomo-gamma-linolenyl carnitine [mitochondrion]. transport into the mitochondria (carnitine), encoded by HGNC:1421.
- coenzyme A(4-) + dihomo-gamma-linolenyl carnitine -> (R)-carnitine + all-cis-icosa-8,11,14-trienoyl-CoA in the mitochondrion. carnitine transferase, encoded by HGNC:2330.
- (R)-carnitine + (8Z,11Z,14Z,17Z)-icosatetraenoyl-CoA(4-) -> coenzyme A(4-) + Eicosatetranoyl carnitine in the cytoplasm. carnitine O-palmitoyltransferase, encoded by HGNC:18540 or HGNC:2328 or HGNC:2329.
- Eicosatetranoyl carnitine [cytoplasm] -> Eicosatetranoyl carnitine [mitochondrion]. transport into the mitochondria (carnitine), encoded by HGNC:1421.
- coenzyme A(4-) + Eicosatetranoyl carnitine -> (R)-carnitine + (8Z,11Z,14Z,17Z)-icosatetraenoyl-CoA(4-) in the mitochondrion. carnitine transferase, encoded by HGNC:2330.
- (R)-carnitine + trans-2-octadecenoyl-CoA -> coenzyme A(4-) + (9E)-octadec-9-enoylcarnitine in the cytoplasm. carnitine O-palmitoyltransferase, encoded by HGNC:18540 or HGNC:2328 or HGNC:2329.
- (R)-carnitine + heptadecanoyl coa -> coenzyme A(4-) + heptadecanoyl carnitine in the cytoplasm. carnitine fatty-acyl transferase, encoded by HGNC:18540 or HGNC:2328 or HGNC:2329.
- heptadecanoyl carnitine [cytoplasm] -> heptadecanoyl carnitine [mitochondrion]. heptadecanoate transport into the mitochondria, encoded by HGNC:1421.
- coenzyme A(4-) + heptadecanoyl carnitine -> (R)-carnitine + heptadecanoyl coa in the mitochondrion. heptadecanoate transport into the mitochondria, encoded by HGNC:2330.
- (R)-carnitine + linoelaidyl coenzyme A -> coenzyme A(4-) + O-linoelaidylcarnitine in the cytoplasm. carnitine O-palmitoyltransferase, encoded by HGNC:18540 or HGNC:2328 or HGNC:2329.
- O-linoelaidylcarnitine [cytoplasm] -> O-linoelaidylcarnitine [mitochondrion]. transport into the mitochondria (carnitine), encoded by HGNC:1421.
- coenzyme A(4-) + O-linoelaidylcarnitine -> (R)-carnitine + linoelaidyl coenzyme A in the mitochondrion. carnitine transferase, encoded by HGNC:2330.
- (R)-carnitine + linoleoyl-CoA -> coenzyme A(4-) + O-linoleoylcarnitine in the cytoplasm. carnitine O-palmitoyltransferase, encoded by HGNC:18540 or HGNC:2328 or HGNC:2329.
- O-linoleoylcarnitine [cytoplasm] -> O-linoleoylcarnitine [mitochondrion]. transport into the mitochondria (carnitine), no gene assigned.
- coenzyme A(4-) + O-linoleoylcarnitine -> (R)-carnitine + linoleoyl-CoA in the mitochondrion. carnitine transferase, encoded by HGNC:2330.
- (R)-carnitine + alpha-linolenoyl-CoA -> coenzyme A(4-) + alpha-linolenyl carnitine in the cytoplasm. carnitine O-palmitoyltransferase, encoded by HGNC:18540 or HGNC:2328 or HGNC:2329.
- alpha-linolenyl carnitine [cytoplasm] -> alpha-linolenyl carnitine [mitochondrion]. transport into the mitochondria (carnitine), encoded by HGNC:1421.
- coenzyme A(4-) + alpha-linolenyl carnitine -> (R)-carnitine + alpha-linolenoyl-CoA in the mitochondrion. carnitine transferase, encoded by HGNC:2330.
- (R)-carnitine + gamma-linolenoyl-CoA(4-) -> coenzyme A(4-) + gamma-linolenyl carnitine in the cytoplasm. carnitine O-palmitoyltransferase, encoded by HGNC:18540 or HGNC:2328 or HGNC:2329.
- gamma-linolenyl carnitine [cytoplasm] -> gamma-linolenyl carnitine [mitochondrion]. transport into the mitochondria (carnitine), encoded by HGNC:1421.
- coenzyme A(4-) + gamma-linolenyl carnitine -> (R)-carnitine + gamma-linolenoyl-CoA(4-) in the mitochondrion. carnitine transferase, encoded by HGNC:2330.
- (R)-carnitine + pentadecanoyl Coenzyme A -> coenzyme A(4-) + pendtadenoyl carnitine in the cytoplasm. carnitine fatty-acyl transferase, encoded by HGNC:18540 or HGNC:2328 or HGNC:2329.
- pendtadenoyl carnitine [cytoplasm] -> pendtadenoyl carnitine [mitochondrion]. pentadecanoate transport into the mitochondria, encoded by HGNC:1421.
- coenzyme A(4-) + pendtadenoyl carnitine -> (R)-carnitine + pentadecanoyl Coenzyme A in the mitochondrion. pentadecanoate transport into the mitochondria, encoded by HGNC:2330.
- fatty acyl-CoA + (R)-carnitine -> O-acyl-L-carnitine + coenzyme A(4-) + 4 H+ in the cytoplasm. carnitine fatty-acyl transferase, encoded by HGNC:18540 or HGNC:2328 or HGNC:2329.
- O-acyl-L-carnitine [cytoplasm] -> O-acyl-L-carnitine [mitochondrion]. R group transport into the mitochondria, encoded by HGNC:1421.
- O-acyl-L-carnitine + coenzyme A(4-) + 4 H+ -> fatty acyl-CoA + (R)-carnitine in the mitochondrion. R group transport into the mitochondria, encoded by HGNC:2330.
- (R)-carnitine + (6Z,9Z,12Z,15Z)-octadecatetraenoyl-CoA(4-) -> coenzyme A(4-) + stearidonyl carnitine in the cytoplasm. carnitine O-palmitoyltransferase, encoded by HGNC:18540 or HGNC:2328 or HGNC:2329.
- stearidonyl carnitine [cytoplasm] -> stearidonyl carnitine [mitochondrion]. transport into the mitochondria (carnitine), encoded by HGNC:1421.
- coenzyme A(4-) + stearidonyl carnitine -> (R)-carnitine + (6Z,9Z,12Z,15Z)-octadecatetraenoyl-CoA(4-) in the mitochondrion. carnitine transferase, encoded by HGNC:2330.
- (R)-carnitine + (5Z,8Z,11Z,14Z,17Z)-icosapentaenoyl-CoA(4-) -> coenzyme A(4-) + Timnodonyl carnitine in the cytoplasm. carnitine O-palmitoyltransferase, encoded by HGNC:18540 or HGNC:2328 or HGNC:2329.
- Timnodonyl carnitine [cytoplasm] -> Timnodonyl carnitine [mitochondrion]. transport into the mitochondria (carnitine), encoded by HGNC:1421.
- coenzyme A(4-) + Timnodonyl carnitine -> (R)-carnitine + (5Z,8Z,11Z,14Z,17Z)-icosapentaenoyl-CoA(4-) in the mitochondrion. carnitine transferase, encoded by HGNC:2330.
- (R)-carnitine + myristoyl-CoA(4-) -> coenzyme A(4-) + O-tetradecanoyl-L-carnitine in the cytoplasm. carnitine acyltransferase I, encoded by HGNC:18540 or HGNC:2328 or HGNC:2329.
- (R)-carnitine + (11E)-octadecenoyl-CoA(4-) -> coenzyme A(4-) + (R)-oleoylcarnitine in the cytoplasm. carnitine O-palmitoyltransferase, encoded by HGNC:18540 or HGNC:2328 or HGNC:2329.
- (R)-oleoylcarnitine [cytoplasm] -> (R)-oleoylcarnitine [mitochondrion]. transport into the mitochondria (carnitine), encoded by HGNC:1421.
- coenzyme A(4-) + (R)-oleoylcarnitine -> (R)-carnitine + (11E)-octadecenoyl-CoA(4-) in the mitochondrion. carnitine transferase, encoded by HGNC:2330.
- coenzyme A(4-) + O-tetradecanoyl-L-carnitine -> (R)-carnitine + myristoyl-CoA(4-) in the mitochondrion. carnitine acyltransferase II, encoded by HGNC:2330.
- coenzyme A(4-) + stearoylcarnitine -> (R)-carnitine + stearoyl-CoA(4-) in the mitochondrion. carnitine acyltransferase II, encoded by HGNC:2330.
- coenzyme A(4-) + O-palmitoyl-L-carnitine -> (R)-carnitine + palmitoyl-CoA(4-) in the mitochondrion. carnitine acyltransferase II (EC 2.3.1.21), encoded by HGNC:2330.
- 2,6 dimethylheptanoyl carnitine [cytoplasm] <-> 2,6 dimethylheptanoyl carnitine [mitochondrion]. 2,6 dimethylheptanoyl crn transport, no gene assigned.

Genes: HGNC:18540, HGNC:2328, HGNC:2329, HGNC:2330, HGNC:2342, HGNC:1421